Citrate cycle (TCA cycle) in an organism or community that the file does not name
Subsystem of AAA028I14 (joshamilton/Hamilton_acI_2017), a genome-scale metabolic model of an organism or community that the file does not name. It holds 3 reactions and 2 genes.
The model file names no subsystems; reactions are grouped by the subsystem or pathway that their identifiers have in BiGG, VMH, KEGG or MetaCyc, so a group may be only a fragment of its pathway.

1. isocitrate hydro-lyase, EC 4.2.1.3
   Isocitrate <-> cis-Aconitate  (cytosol)
   Genes: unknown gene and AAA028I14_CDS_1292

2. citrate hydro-lyase, EC 4.2.1.3, 4.2.1.4
   Citrate <-> cis-Aconitate  (cytosol)
   Genes: unknown gene and AAA028I14_CDS_1292

3. (S)-Malate hydro-lyase, EC 4.2.1.2
   L-Malate <-> Fumarate  (cytosol)
   Genes: AAA028I14_CDS_1337

Genes: AAA028I14_CDS_1292, AAA028I14_CDS_1337